Nitrotoluene degradation in Bradyrhizobium sp. (strain BTAi1 / ATCC BAA-1182)
Subsystem of Path2Models BMID000000141758, a genome-scale metabolic model of Bradyrhizobium sp. (strain BTAi1 / ATCC BAA-1182). It holds 4 reactions and 25 genes.
The model assigns no subsystems; reactions are grouped by the KEGG pathway of their KEGG reaction, so a group may be only a fragment of its pathway. Arrows are two-way because the pipeline did not curate directions.

- 2,4-Diamino-6-nitrotoluene <=> 2,4-Diamino-6-hydroxylaminotoluene in the intracellular. R08034 (EC 1.12.7.2, 1.12.99.6, 1.2.7.1, 1.2.7.4, 1.2.99.2, 2.1.1.245), encoded by BBta_0572 or BBta_0574 or BBta_1747 or BBta_1748 or BBta_1749 or BBta_1909 or BBta_1911 or BBta_2633 or BBta_2634 or BBta_2635 or BBta_3595 or BBta_3730 or BBta_3731 or BBta_3732 or BBta_5317 or BBta_5318 or BBta_5607 or BBta_6697 or BBta_0460 or BBta_0461 or BBta_1996 or BBta_1997 or BBta_p0179 or BBta_p0180.
- H2O + 2-hydroxylamino-4,6-dinitrotoluene + 2 NAD(+) <=> 2 H(+) + 2 NADH(2-) + 2,4,6-trinitrotoluene in the intracellular. R08042 (EC 1.-.-.-), encoded by BBta_2240.
- 2 H(+) + 2 NADH(2-) + 2,4,6-trinitrotoluene <=> 4-hydroxylamino-2,6-dinitrotoluene + H2O + 2 NAD(+) in the intracellular. R08017 (EC 1.-.-.-), encoded by BBta_2240.
- 2 H(+) + 2,4,6-trinitrotoluene + 2 NADPH <=> 4-hydroxylamino-2,6-dinitrotoluene + H2O + 2 NADP(+) in the intracellular. R08014 (EC 1.-.-.-, 1.7.1.-), encoded by BBta_2240.